One subsystem of Clostridium_sp__ASF356_SEED_model (gregmedlock/bagm), a genome-scale metabolic model of Clostridium sp. MD294: 6 reactions and 4 genes.
The model file names no subsystems; reactions are grouped by the subsystem or pathway that their identifiers have in BiGG, VMH, KEGG or MetaCyc, so a group may be only a fragment of its pathway.

reaction | equation | compartment | EC | gene rule | PMID
UDP N acetylmuramoyl L alanyl D glutamate L lysine gamma ligase ADP forming | ATP + L-Lysine + UDP-N-acetylmuramoyl-L-alanyl-D-glutamate <=> ADP + Phosphate + H+ + UDP-N-acetylmuramoyl-L-alanyl-D-glutamyl-L-lysine | cytosol_0 | 6.3.2.7 | fig|97138.36.peg.411 | -
Undecaprenyl-diphosphate phosphohydrolase | H2O + Bactoprenyl diphosphate => Phosphate + 2 H+ + Undecaprenylphosphate | cytosol_0 | 3.6.1.27 | fig|97138.36.peg.2354 | -
UDPMurAcoyl L Ala D gamma Glu L Lys D Ala D Ala undecaprenyl phosphate phospho N acetylmuramoyl pentapeptide transferase | Undecaprenylphosphate + UDPMurAc(oyl-L-Ala-D-gamma-Glu-L-Lys-D-Ala-D-Ala) <=> UMP + MurAc(oyl-L-Ala-D-gamma-Glu-L-Lys-D-Ala-D-Ala)-diphospho- undecaprenol | cytosol_0 | 2.7.8.13 | fig|97138.36.peg.683 | -
UDP N acetylmuramoyl L alanyl gamma D glutamyl meso 2 6 diaminopimeloyl D alanyl D alanine undecaprenyl phosphate phospho N acetylmuramoyl pentapeptide transferase | Undecaprenylphosphate + UDP-N-acetylmuramoyl-L-alanyl-D-glutamyl-6-carboxy-L-lysyl-D-alanyl- D-alanine <=> UMP + Undecaprenyl-diphospho-N-acetylmuramoyl-L-alanyl-D-glutamyl-meso-2-6-diaminopimeloyl-D-alanyl-D-alanine | cytosol_0 | 2.7.8.13 | fig|97138.36.peg.683 | -
UDP N acetyl D glucosamine undecaprenyl diphospho N acetylmuramoyl L alanyl gamma D glutamyl meso 2 6 diaminopimeloyl D alanyl D alanine 4 beta N acetylglucosaminlytransferase | UDP-N-acetylglucosamine + Undecaprenyl-diphospho-N-acetylmuramoyl-L-alanyl-D-glutamyl-meso-2-6-diaminopimeloyl-D-alanyl-D-alanine <=> UDP + Undecaprenyl-diphospho-N-acetylmuramoyl--N-acetylglucosamine-L-ala-D-glu-meso-2-6-diaminopimeloyl-D-ala-D-ala | cytosol_0 | 2.4.1.227 | fig|97138.36.peg.2543 | -
UDP N acetyl D glucosamine N acetyl alpha D muramyloyl L Ala gamma D Glu L Lys D Ala D Ala diphosphoundecaprenol 4 beta N acetylglucosaminlytransferase | UDP-N-acetylglucosamine + MurAc(oyl-L-Ala-D-gamma-Glu-L-Lys-D-Ala-D-Ala)-diphospho- undecaprenol <=> UDP + Undecaprenyl-diphospho-N-acetylmuramoyl-(N-acetylglucosamine)-L-alanyl-gamma-D-glutamyl-L-lysyl-D-alanyl-D-alanine | cytosol_0 | 2.4.1.227 | fig|97138.36.peg.2543 | -

Subsystem: Peptidoglycan biosynthesis